BiGGr 562_63049: Arginine and proline metabolism
Organism: Escherichia coli (genome 562.63049)
38 reactions and 39 genes.
The model file names no subsystems; reactions are grouped by the subsystem or pathway that their identifiers have in BiGG, VMH, KEGG or MetaCyc, so a group may be only a fragment of its pathway.

reaction | equation | compartment | EC | gene rule | PMID
ACODA: acetylornithine deacetylase | N(2)-acetyl-L-ornithine + H2O => acetate + L-ornithinium(1+) | cytosol | 3.5.1.14, 3.5.1.16 | FCEPGJIK_01541 | -
OCBT2i: ornithine carbamoyltransferase | carbamoyl phosphate(2-) + L-ornithinium(1+) <=> L-citrulline + hydron + phosphate | cytosol | - | FCEPGJIK_01191 or FCEPGJIK_01191 | -
ARGSS: argininosuccinate synthase | L-aspartate(1-) + ATP(4-) + L-citrulline => adenosine 5'-monophosphate(2-) + (N(omega)-L-arginino)succinate(1-) + hydron + diphosphate(3-) | cytosol | 6.3.4.5 | FCEPGJIK_02423 | -
ARGSL: argininosuccinate lyase | (N(omega)-L-arginino)succinate(1-) <=> L-argininium(1+) + fumarate(2-) | cytosol | 4.3.2.1 | FCEPGJIK_00024 | -
ARGDC: arginine decarboxylase | L-argininium(1+) + hydron => agmatinium(2+) + CO2 | cytosol | 4.1.1.19 | FCEPGJIK_01347 | -
AGMT: agmatinase | agmatinium(2+) + H2O => 1,4-butanediammonium + carbamimidic acid | cytosol | 3.5.3.11 | FCEPGJIK_02718 | -
PTRCTA: Putrescine Transaminase | 2-oxoglutarate(2-) + 1,4-butanediammonium => 4-ammoniobutanal + L-glutamate(1-) | cytosol | 2.6.1.29, 2.6.1.82 | FCEPGJIK_02517 | -
ABUTD: Aminobutyraldehyde dehydrogenase | 4-ammoniobutanal + H2O + NAD(1-) => gamma-aminobutyric acid + 2 hydron + NADH(2-) | cytosol | 1.2.1.-, 1.2.1.19, 1.2.1.3 | FCEPGJIK_04026 | -
ABTA: 4-aminobutyrate transaminase | gamma-aminobutyric acid + 2-oxoglutarate(2-) => L-glutamate(1-) + 4-oxobutanoate | cytosol | 2.6.1.19 | FCEPGJIK_02987 or FCEPGJIK_03938 | -
ACOTA: acetylornithine transaminase | N(2)-acetyl-L-ornithine + 2-oxoglutarate(2-) <=> 2-acetamido-5-oxopentanoate + L-glutamate(1-) | cytosol | 2.6.1.11 | FCEPGJIK_04307 or FCEPGJIK_02247 or FCEPGJIK_02987 or FCEPGJIK_03938 | -
AGPR: N-acetyl-g-glutamyl-phosphate reductase | 2-acetamido-5-oxopentanoate + NADP(3-) + phosphate <=> N-acetyl-L-gamma-glutamyl phosphate(3-) + hydron + NADPH(4-) | cytosol | 1.2.1.38 | FCEPGJIK_01540 | -
G5SD: glutamate-5-semialdehyde dehydrogenase | L-gamma-glutamyl phosphate(2-) + hydron + NADPH(4-) => L-glutamic 5-semialdehyde zwitterion + NADP(3-) + phosphate | cytosol | 1.2.1.41 | FCEPGJIK_00826 | -
G5SADs: L-glutamate 5-semialdehyde dehydratase (spontaneous) | L-glutamic 5-semialdehyde zwitterion => (S)-1-pyrroline-5-carboxylate + H2O + hydron | cytosol | - | none (spontaneous) | -
ADMDC: adenosylmethionine decarboxylase | (S)-S-adenosyl-L-methionine + hydron => S-adenosylmethioninaminium + CO2 | cytosol | 4.1.1.50 | FCEPGJIK_00947 | -
SPMS: spermidine synthase | S-adenosylmethioninaminium + 1,4-butanediammonium => 5'-S-methyl-5'-thioadenosine + hydron + spermidine(3+) | cytosol | 2.5.1.16 | FCEPGJIK_00946 | -
MTAN: methylthioadenosine nucleosidase | 5'-S-methyl-5'-thioadenosine + H2O => S-methyl-5-thio-D-ribofuranose + adenine | cytosol | 3.2.2.16, 3.2.2.9 | FCEPGJIK_00907 | -
P5CR: pyrroline-5-carboxylate reductase | (S)-1-pyrroline-5-carboxylate + 2 hydron + NADPH(4-) => NADP(3-) + L-proline | cytosol | 1.5.1.2 | FCEPGJIK_00711 | -
SSALy: succinate-semialdehyde dehydrogenase (NADP) | H2O + NADP(3-) + 4-oxobutanoate => 2 hydron + NADPH(4-) + succinate(2-) | cytosol | 1.2.1.16, 1.2.1.79 | FCEPGJIK_04105 or FCEPGJIK_02988 | -
SADH: Succinylarginine dihydrolase | 2 H2O + 2 hydron + N(2)-(3-carboxylatopropionyl)-L-arginine(1-) => CO2 + 2 ammonium + N(2)-succinyl-L-ornithinate(1-) | cytosol | 3.5.3.23 | FCEPGJIK_04304 | -
SOTA: Succinylornithine transaminase | 2-oxoglutarate(2-) + N(2)-succinyl-L-ornithinate(1-) => L-glutamate(1-) + N-succinyl-L-glutamic 5-semialdehyde(2-) | cytosol | 2.6.1.81 | FCEPGJIK_04307 | -
GLU5K: glutamate 5-kinase | ATP(4-) + L-glutamate(1-) => ADP(3-) + L-gamma-glutamyl phosphate(2-) | cytosol | 2.7.2.11 | FCEPGJIK_00827 | -
ACGS: N-acetylglutamate synthase | acetyl-CoA(4-) + L-glutamate(1-) => N-acetyl-L-glutamate(2-) + coenzyme A(4-) + hydron | cytosol | 2.3.1.1 | FCEPGJIK_02823 | -
ACGK: acetylglutamate kinase | N-acetyl-L-glutamate(2-) + ATP(4-) => N-acetyl-L-gamma-glutamyl phosphate(3-) + ADP(3-) | cytosol | 2.7.2.8 | FCEPGJIK_01539 | -
ORNDC: Ornithine Decarboxylase | hydron + L-ornithinium(1+) => CO2 + 1,4-butanediammonium | cytosol | 4.1.1.17 | FCEPGJIK_02690 or FCEPGJIK_00433 | -
SGSAD: Succinylglutamic semialdehyde dehydrogenase | H2O + NAD(1-) + N-succinyl-L-glutamic 5-semialdehyde(2-) => 2 hydron + NADH(2-) + N-(3-carboxylatopropanoyl)-L-glutamate(3-) | cytosol | 1.2.1.71 | FCEPGJIK_04305 | -
SGDS: Succinylglutamate desuccinylase | H2O + N-(3-carboxylatopropanoyl)-L-glutamate(3-) => L-glutamate(1-) + succinate(2-) | cytosol | 3.5.1.96 | FCEPGJIK_04303 | -
PROD3: Proline dehydrogenase (q8) | L-proline + ubiquinone-8 => (S)-1-pyrroline-5-carboxylate + hydron + ubiquinol-8 | cytosol | - | FCEPGJIK_03660 | -
P5CD: 1-pyrroline-5-carboxylate dehydrogenase | (S)-1-pyrroline-5-carboxylate + 2 H2O + NAD(1-) => L-glutamate(1-) + hydron + NADH(2-) | cytosol | 1.2.1.88, 1.5.1.12 | FCEPGJIK_03660 | -
GSPMDS: Glutathionylspermidine synthetase | ATP(4-) + glutathionate(1-) + spermidine(3+) => ADP(3-) + glutathionylspermidinium(2+) + hydron + phosphate | cytosol | 6.3.1.8, 6.3.1.9 | FCEPGJIK_02607 | -
GSPMDA: Glutathionylspermidine amidase | glutathionylspermidinium(2+) + H2O => glutathionate(1-) + spermidine(3+) | cytosol | 3.5.1.-, 3.5.1.78 | FCEPGJIK_02607 | -
SPMDAT1: Spermidine acetyltransferase | acetyl-CoA(4-) + spermidine(3+) => N(1)-acetylspermidinium(2+) + coenzyme A(4-) + hydron | cytosol | 2.3.1.57 | FCEPGJIK_04137 | -
SPMDAT2: Spermidine acetyltransferase (N8) | acetyl-CoA(4-) + spermidine(3+) => coenzyme A(4-) + hydron + N(8)-acetylspermidinium(2+) | cytosol | 2.3.1.57, 2.6.1.29 | FCEPGJIK_04137 | -
APCS: aminopropylcadaverine synthase | cadaverine(2+) + S-adenosylmethioninaminium => 5'-S-methyl-5'-thioadenosine + hydron + aminopropylcadaverine(3+) | cytosol | 2.5.1, 2.5.1.16 | FCEPGJIK_00946 | -
SSALx: succinate-semialdehyde dehydrogenase (NAD) | H2O + NAD(1-) + 4-oxobutanoate => 2 hydron + NADH(2-) + succinate(2-) | cytosol | 1.2.1.16, 1.2.1.24 | FCEPGJIK_04105 | -
AST: Arginine succinyltransferase | L-argininium(1+) + succinyl-CoA(5-) => coenzyme A(4-) + hydron + N(2)-(3-carboxylatopropionyl)-L-arginine(1-) | cytosol | 2.3.1.109 | FCEPGJIK_04306 | -
CBPS: carbamoyl-phosphate synthase (glutamine-hydrolysing) | 2 ATP(4-) + L-glutamine + H2O + hydrogencarbonate => 2 ADP(3-) + carbamoyl phosphate(2-) + L-glutamate(1-) + 2 hydron + phosphate | cytosol | 6.3.5.5 | FCEPGJIK_01036 and FCEPGJIK_01035 | -
ARGDCpp: arginine decarboxylase | L-argininium(1+) + hydron => agmatinium(2+) + CO2 | periplasm | 4.1.1.19 | FCEPGJIK_02716 | -
AMPTASEPG: aminopeptidase (pro-gly) | H2O + L-prolinylglycine zwitterion => glycine + L-proline | cytosol | - | FCEPGJIK_03117 or FCEPGJIK_03586 or FCEPGJIK_01185 or FCEPGJIK_00832 | -

Genes: FCEPGJIK_00826, FCEPGJIK_02517, FCEPGJIK_02987, FCEPGJIK_03938, FCEPGJIK_04105, FCEPGJIK_00947, FCEPGJIK_02718, FCEPGJIK_01347, FCEPGJIK_02423, FCEPGJIK_01540, FCEPGJIK_00946, FCEPGJIK_01541, FCEPGJIK_04306, FCEPGJIK_04303, FCEPGJIK_02607, FCEPGJIK_03660, FCEPGJIK_04137, FCEPGJIK_00711, FCEPGJIK_01191, FCEPGJIK_04307, FCEPGJIK_04305, FCEPGJIK_02247, FCEPGJIK_00024, FCEPGJIK_01036, FCEPGJIK_01035, FCEPGJIK_00827, FCEPGJIK_02988, FCEPGJIK_02716, FCEPGJIK_01539, FCEPGJIK_04304, FCEPGJIK_04026, FCEPGJIK_00907, FCEPGJIK_02823, FCEPGJIK_02690, FCEPGJIK_00433, FCEPGJIK_03117, FCEPGJIK_03586, FCEPGJIK_01185, FCEPGJIK_00832